One subsystem of iHsaEC21 (MSBIDynamics/HMPV-Host-VBOF), a genome-scale metabolic model of an organism or community that the file does not name: 3 reactions and 1 gene.
The model file names no subsystems; reactions are grouped by the subsystem or pathway that their identifiers have in BiGG, VMH, KEGG or MetaCyc, so a group may be only a fragment of its pathway.

1. RXN-14959, EC 2.8.1.8
   2 a reduced [2Fe-2S] ferredoxin + 2 a sulfurated + a [2-oxoglutarate-dehydrogenase E2 protein] N6-octanoyl-L-lysine + 2 S-Adenosyl-L-methionine <=> 2 5'-deoxyadenosine + 2 L-methionine + 2 an oxidized [2Fe-2S] ferredoxin + a [2-oxoglutarate dehydrogenase E2 protein] N6-lipoyl-L-lysine + 2 an unsulfurated  (CCO-CYTOSOL)
   Genes: LIAS

2. RXN-14950, EC 2.8.1.8
   a [glycine-cleavage complex H protein] N6-octanoyl-L-lysine + 2 a reduced [2Fe-2S] ferredoxin + 2 a sulfurated + 2 S-Adenosyl-L-methionine <=> 2 5'-deoxyadenosine + 2 L-methionine + 2 an oxidized [2Fe-2S] ferredoxin + a [glycine-cleavage complex H protein] N6-lipoyl-L-lysine + 2 an unsulfurated  (CCO-CYTOSOL)
   Genes: LIAS

3. RXN-14957, EC 2.8.1.8
   2 a reduced [2Fe-2S] ferredoxin + 2 a sulfurated + a [pyruvate dehydrogenase E2 protein] N6-octanoyl-L-lysine + 2 S-Adenosyl-L-methionine <=> 2 5'-deoxyadenosine + 2 L-methionine + 2 an oxidized [2Fe-2S] ferredoxin + a [pyruvate dehydrogenase E2 protein] N6-lipoyl-L-lysine + 2 an unsulfurated  (CCO-CYTOSOL)
   Genes: LIAS

Subsystem: lipoate biosynthesis and incorporation (yeast)